Leptolyngbya_sp.O-77 (paromita98/RECONSTRUCTION-OF-GENOME-SCALE-METABOLIC-MODEL): NAD phosphorylation and transhydrogenation
Organism: an organism or community that the file does not name
8 reactions and 4 genes.

1. ATP:NAD+ 2'-phosphotransferase, EC 2.7.1.23
   ATP + NAD -> H+ + ADP + NADP  (cytosol)
   Genes: NZ_AP017367_1_4287377_4286463 or NZ_AP017367_1_5088183_5089097
   KEGG R00104; MetaNetX MNXR101882

2. NAD(P) transhydrogenase (periplasm), EC 7.1.1.1, 1.6.1.5
   NADH [cytosol] + NADP [cytosol] + 2 H+ [extracellular space] -> 2 H+ [cytosol] + NAD [cytosol] + NADPH [cytosol]
   Genes: NZ_AP017367_1_2231778_2230438 and NZ_AP017367_1_2233363_2232236

3. NAD kinase (GTP), EC 2.7.1.23
   NAD + GTP -> H+ + NADP + GDP  (cytosol)
   Genes: NZ_AP017367_1_4287377_4286463 or NZ_AP017367_1_5088183_5089097

4. NAD kinase (dATP), EC 2.7.1.23
   NAD + dATP -> H+ + NADP + dADP  (cytosol)
   Genes: NZ_AP017367_1_4287377_4286463 or NZ_AP017367_1_5088183_5089097

5. NAD kinase (dGTP), EC 2.7.1.23
   NAD + dGTP -> H+ + NADP + dGDP  (cytosol)
   Genes: NZ_AP017367_1_4287377_4286463 or NZ_AP017367_1_5088183_5089097

6. NAD kinase (dCTP), EC 2.7.1.23
   NAD + dCTP -> H+ + NADP + dCDP  (cytosol)
   Genes: NZ_AP017367_1_4287377_4286463 or NZ_AP017367_1_5088183_5089097

7. NAD kinase (dTTP), EC 2.7.1.23
   NAD + TTP -> H+ + NADP + dTDP  (cytosol)
   Genes: NZ_AP017367_1_4287377_4286463 or NZ_AP017367_1_5088183_5089097

8. TRANS-RXN0-277.cp, EC 7.1.1.1, 1.6.1.5
   NADH [cytosol] + NADP [cytosol] + H+ [extracellular space] -> H+ [cytosol] + NAD [cytosol] + NADPH [cytosol]
   Genes: NZ_AP017367_1_2231778_2230438 and NZ_AP017367_1_2233363_2232236